Fatty acid synthesis in Segatella copri DSM 18205
Subsystem of Prevotella copri CB7, DSM 18205 (cgj-tang/MAMBO_MCMC_run), a genome-scale metabolic model of Segatella copri DSM 18205. It holds 79 reactions and 16 genes.
The model file names no subsystems; reactions are grouped by the subsystem or pathway that their identifiers have in BiGG, VMH, KEGG or MetaCyc, so a group may be only a fragment of its pathway.

- 2-methylpropionyl-ACP,isobutyryl-ACP + H+ + Malonyl-[acyl-carrier protein] => 4-methyl-3-oxo-pentanoyl-ACP + acyl carrier protein + CO2 in the cytosol. 2-methylpropionyl-ACPmalonyl-[acyl-carrier-protein] C-acyltransferase (decarboxylating) (EC 2.3.1.41), encoded by (0000000.0.peg.4401 [g15] and 0000000.0.peg.4497 [g16]) or (0000000.0.peg.4401 [g15] and 0000000.0.peg.717 [g17]) or (0000000.0.peg.4497 [g16] and 0000000.0.peg.745 [g18]) or (0000000.0.peg.717 [g17] and 0000000.0.peg.745 [g18]).
- 4-methyl-3-oxo-pentanoyl-ACP + H+ + NADPH <=> 4-methyl-3-hydroxy-pentanoyl-ACP + NADP+ in the cytosol. 4-methyl-3-oxo-pentanoyl-ACPNADP+ oxidoreductase (EC 1.1.1.100), encoded by 0000000.0.peg.4114 [g13] or 0000000.0.peg.564 [g14].
- 4-methyl-3-hydroxy-pentanoyl-ACP => 4-methyl-trans-pent-2-enoyl-ACP + H2O in the cytosol. 4-methyl-3-hydroxy-pentanoyl-ACP hydro-lyase (EC 4.2.1.59), encoded by 0000000.0.peg.3553 [g9] or 0000000.0.peg.54 [g10].
- 4-methyl-trans-pent-2-enoyl-ACP + H+ + NADH => 4-methyl-pentanoyl-ACP + NAD+ in the cytosol. 4-methyl-trans-pent-2-enoyl-ACPNAD+ oxidoreductase (A-specific) (EC 1.3.1.9), encoded by 0000000.0.peg.1923 [g350] or 0000000.0.peg.4262 [g351].
- 4-methyl-pentanoyl-ACP + H+ + Malonyl-[acyl-carrier protein] => 6-methyl-3-oxo-heptanoyl-ACP + acyl carrier protein + CO2 in the cytosol. 4-methyl-pentanoyl-ACPmalonyl-[acyl-carrier-protein] C-acyltransferase (decarboxylating) (EC 2.3.1.41), encoded by (0000000.0.peg.4401 [g15] and 0000000.0.peg.4497 [g16]) or (0000000.0.peg.4401 [g15] and 0000000.0.peg.717 [g17]) or (0000000.0.peg.4497 [g16] and 0000000.0.peg.745 [g18]) or (0000000.0.peg.717 [g17] and 0000000.0.peg.745 [g18]).
- 6-methyl-3-oxo-heptanoyl-ACP + H+ + NADPH <=> 6-methyl-3-hydroxy-heptanoyl-ACP + NADP+ in the cytosol. 6-methyl-3-oxo-heptanoyl-ACPNADP+ oxidoreductase (EC 1.1.1.100), encoded by 0000000.0.peg.4114 [g13] or 0000000.0.peg.564 [g14].
- 6-methyl-3-hydroxy-heptanoyl-ACP => 6-methyl-trans-hept-2-enoyl-ACP + H2O in the cytosol. 6-methyl-3-hydroxy-heptanoyl-ACP hydro-lyase (EC 4.2.1.59), encoded by 0000000.0.peg.3553 [g9] or 0000000.0.peg.54 [g10].
- 6-methyl-trans-hept-2-enoyl-ACP + H+ + NADH => 6-methyl-heptanoyl-ACP + NAD+ in the cytosol. 6-methyl-trans-hept-2-enoyl-ACPNAD+ oxidoreductase (A-specific) (EC 1.3.1.9), encoded by 0000000.0.peg.1923 [g350] or 0000000.0.peg.4262 [g351].
- 6-methyl-heptanoyl-ACP + H+ + Malonyl-[acyl-carrier protein] => 8-methyl-3-oxo-nonanoyl-ACP + acyl carrier protein + CO2 in the cytosol. 6-methyl-heptanoyl-ACPmalonyl-[acyl-carrier-protein] C-acyltransferase (decarboxylating) (EC 2.3.1.41), encoded by (0000000.0.peg.4401 [g15] and 0000000.0.peg.4497 [g16]) or (0000000.0.peg.4401 [g15] and 0000000.0.peg.717 [g17]) or (0000000.0.peg.4497 [g16] and 0000000.0.peg.745 [g18]) or (0000000.0.peg.717 [g17] and 0000000.0.peg.745 [g18]).
- 8-methyl-3-oxo-nonanoyl-ACP + H+ + NADPH <=> 8-methyl-3-hydroxy-nonanoyl-ACP + NADP+ in the cytosol. 8-methyl-3-oxo-nonanoyl-ACPNADP+ oxidoreductase (EC 1.1.1.100), encoded by 0000000.0.peg.4114 [g13] or 0000000.0.peg.564 [g14].
- 8-methyl-3-hydroxy-nonanoyl-ACP => 8-methyl-trans-non-2-enoyl-ACP + H2O in the cytosol. 8-methyl-3-hydroxy-nonanoyl-ACP hydro-lyase (EC 4.2.1.59), encoded by 0000000.0.peg.3553 [g9] or 0000000.0.peg.54 [g10].
- 8-methyl-trans-non-2-enoyl-ACP + H+ + NADH => 8-methyl-nonanoyl-ACP + NAD+ in the cytosol. 8-methyl-trans-non-2-enoyl-ACPNAD+ oxidoreductase (A-specific) (EC 1.3.1.9), encoded by 0000000.0.peg.1923 [g350] or 0000000.0.peg.4262 [g351].
- 8-methyl-nonanoyl-ACP + H+ + Malonyl-[acyl-carrier protein] => 10-methyl-3-oxo-undecanoyl-ACP + acyl carrier protein + CO2 in the cytosol. 8-methyl-nonanoyl-ACPmalonyl-[acyl-carrier-protein] C-acyltransferase (decarboxylating) (EC 2.3.1.41), encoded by (0000000.0.peg.4401 [g15] and 0000000.0.peg.4497 [g16]) or (0000000.0.peg.4401 [g15] and 0000000.0.peg.717 [g17]) or (0000000.0.peg.4497 [g16] and 0000000.0.peg.745 [g18]) or (0000000.0.peg.717 [g17] and 0000000.0.peg.745 [g18]).
- 10-methyl-3-oxo-undecanoyl-ACP + H+ + NADPH <=> 10-methyl-3-hydroxy-undecanoyl-ACP + NADP+ in the cytosol. 10-methyl-3-oxo-undecanoyl-ACPNADP+ oxidoreductase (EC 1.1.1.100), encoded by 0000000.0.peg.4114 [g13] or 0000000.0.peg.564 [g14].
- 10-methyl-3-hydroxy-undecanoyl-ACP => 10-methyl-trans-undec-2-enoyl-ACP + H2O in the cytosol. 10-methyl-3-hydroxy-undecanoyl-ACP hydro-lyase (EC 4.2.1.59), encoded by 0000000.0.peg.3553 [g9] or 0000000.0.peg.54 [g10].
- 10-methyl-trans-undec-2-enoyl-ACP + H+ + NADH => 10-methyl-undecanoyl-ACP + NAD+ in the cytosol. 10-methyl-trans-undec-2-enoyl-ACPNAD+ oxidoreductase (A-specific) (EC 1.3.1.9), encoded by 0000000.0.peg.1923 [g350] or 0000000.0.peg.4262 [g351].
- 10-methyl-undecanoyl-ACP + H+ + Malonyl-[acyl-carrier protein] => 12-methyl-3-oxo-tridecanoyl-ACP + acyl carrier protein + CO2 in the cytosol. 10-methyl-undecanoyl-ACPmalonyl-[acyl-carrier-protein] C-acyltransferase (decarboxylating) (EC 2.3.1.41), encoded by (0000000.0.peg.4401 [g15] and 0000000.0.peg.4497 [g16]) or (0000000.0.peg.4401 [g15] and 0000000.0.peg.717 [g17]) or (0000000.0.peg.4497 [g16] and 0000000.0.peg.745 [g18]) or (0000000.0.peg.717 [g17] and 0000000.0.peg.745 [g18]).
- 12-methyl-3-oxo-tridecanoyl-ACP + H+ + NADPH <=> 12-methyl-3-hydroxy-tridecanoyl-ACP + NADP+ in the cytosol. 12-methyl-3-oxo-tridecanoyl-ACPNADP+ oxidoreductase (EC 1.1.1.100), encoded by 0000000.0.peg.4114 [g13] or 0000000.0.peg.564 [g14].
- 12-methyl-3-hydroxy-tridecanoyl-ACP => 12-methyl-trans-tridec-2-enoyl-ACP + H2O in the cytosol. 12-methyl-3-hydroxy-tridecanoyl-ACP hydro-lyase (EC 4.2.1.59), encoded by 0000000.0.peg.3553 [g9] or 0000000.0.peg.54 [g10].
- 12-methyl-trans-tridec-2-enoyl-ACP + H+ + NADH => 12-methyl-tridecanoyl-ACP + NAD+ in the cytosol. 12-methyl-trans-tridec-2-enoyl-ACPNAD+ oxidoreductase (A-specific) (EC 1.3.1.9), encoded by 0000000.0.peg.1923 [g350] or 0000000.0.peg.4262 [g351].
- 12-methyl-tridecanoyl-ACP + H+ + Malonyl-[acyl-carrier protein] => 14-methyl-3-oxo-pentadecanoyl-ACP + acyl carrier protein + CO2 in the cytosol. 12-methyl-tridecanoyl-ACPmalonyl-[acyl-carrier-protein] C-acyltransferase (decarboxylating) (EC 2.3.1.41), encoded by (0000000.0.peg.4401 [g15] and 0000000.0.peg.4497 [g16]) or (0000000.0.peg.4401 [g15] and 0000000.0.peg.717 [g17]) or (0000000.0.peg.4497 [g16] and 0000000.0.peg.745 [g18]) or (0000000.0.peg.717 [g17] and 0000000.0.peg.745 [g18]).
- 14-methyl-3-oxo-pentadecanoyl-ACP + H+ + NADPH <=> 14-methyl-3-hydroxy-pentadecanoyl-ACP + NADP+ in the cytosol. 14-methyl-3-oxo-pentadecanoyl-ACPNADP+ oxidoreductase (EC 1.1.1.100), encoded by 0000000.0.peg.4114 [g13] or 0000000.0.peg.564 [g14].
- 14-methyl-3-hydroxy-pentadecanoyl-ACP => 14-methyl-trans-pentadec-2-enoyl-ACP + H2O in the cytosol. 14-methyl-3-hydroxy-pentadecanoyl-ACP hydro-lyase (EC 4.2.1.59), encoded by 0000000.0.peg.3553 [g9] or 0000000.0.peg.54 [g10].
- 14-methyl-trans-pentadec-2-enoyl-ACP + H+ + NADH => 14-methyl-pentadecanoyl-ACP + NAD+ in the cytosol. 14-methyl-trans-pentadec-2-enoyl-ACPNAD+ oxidoreductase (A-specific) (EC 1.3.1.9), encoded by 0000000.0.peg.1923 [g350] or 0000000.0.peg.4262 [g351].
- 3-methylbutanoyl-ACP,isovaleryl-ACP + H+ + Malonyl-[acyl-carrier protein] => 5-methyl-3-oxo-hexanoyl-ACP + acyl carrier protein + CO2 in the cytosol. 3-methylbutanoyl-ACPmalonyl-[acyl-carrier-protein] C-acyltransferase (decarboxylating) (EC 2.3.1.41), encoded by (0000000.0.peg.4401 [g15] and 0000000.0.peg.4497 [g16]) or (0000000.0.peg.4401 [g15] and 0000000.0.peg.717 [g17]) or (0000000.0.peg.4497 [g16] and 0000000.0.peg.745 [g18]) or (0000000.0.peg.717 [g17] and 0000000.0.peg.745 [g18]).
- 5-methyl-3-oxo-hexanoyl-ACP + H+ + NADPH <=> 5-methyl-3-hydroxy-hexanoyl-ACP + NADP+ in the cytosol. 5-methyl-3-oxo-hexanoyl-ACPNADP+ oxidoreductase (EC 1.1.1.100), encoded by 0000000.0.peg.4114 [g13] or 0000000.0.peg.564 [g14].
- 5-methyl-3-hydroxy-hexanoyl-ACP => 5-methyl-trans-hex-2-enoyl-ACP + H2O in the cytosol. 5-methyl-3-hydroxy-hexanoyl-ACP hydro-lyase (EC 4.2.1.59), encoded by 0000000.0.peg.3553 [g9] or 0000000.0.peg.54 [g10].
- 5-methyl-trans-hex-2-enoyl-ACP + H+ + NADH => 5-methyl-hexanoyl-ACP + NAD+ in the cytosol. 5-methyl-trans-hex-2-enoyl-ACPNAD+ oxidoreductase (A-specific) (EC 1.3.1.9), encoded by 0000000.0.peg.1923 [g350] or 0000000.0.peg.4262 [g351].
- 5-methyl-hexanoyl-ACP + H+ + Malonyl-[acyl-carrier protein] => 7-methyl-3-oxo-octanoyl-ACP + acyl carrier protein + CO2 in the cytosol. 5-methyl-hexanoyl-ACPmalonyl-[acyl-carrier-protein] C-acyltransferase (decarboxylating) (EC 2.3.1.41), encoded by (0000000.0.peg.4401 [g15] and 0000000.0.peg.4497 [g16]) or (0000000.0.peg.4401 [g15] and 0000000.0.peg.717 [g17]) or (0000000.0.peg.4497 [g16] and 0000000.0.peg.745 [g18]) or (0000000.0.peg.717 [g17] and 0000000.0.peg.745 [g18]).
- 7-methyl-3-oxo-octanoyl-ACP + H+ + NADPH <=> 7-methyl-3-hydroxy-octanoyl-ACP + NADP+ in the cytosol. 7-methyl-3-oxo-octanoyl-ACPNADP+ oxidoreductase (EC 1.1.1.100), encoded by 0000000.0.peg.4114 [g13] or 0000000.0.peg.564 [g14].
- 7-methyl-3-hydroxy-octanoyl-ACP => 7-methyl-trans-oct-2-enoyl-ACP + H2O in the cytosol. 7-methyl-3-hydroxy-octanoyl-ACP hydro-lyase (EC 4.2.1.59), encoded by 0000000.0.peg.3553 [g9] or 0000000.0.peg.54 [g10].
- 7-methyl-trans-oct-2-enoyl-ACP + H+ + NADH => 7-methyl-octanoyl-ACP + NAD+ in the cytosol. 7-methyl-trans-oct-2-enoyl-ACPNAD+ oxidoreductase (A-specific) (EC 1.3.1.9), encoded by 0000000.0.peg.1923 [g350] or 0000000.0.peg.4262 [g351].
- 7-methyl-octanoyl-ACP + H+ + Malonyl-[acyl-carrier protein] => 9-methyl-3-oxo-decanoyl-ACP + acyl carrier protein + CO2 in the cytosol. 7-methyl-octanoyl-ACPmalonyl-[acyl-carrier-protein] C-acyltransferase (decarboxylating) (EC 2.3.1.41), encoded by (0000000.0.peg.4401 [g15] and 0000000.0.peg.4497 [g16]) or (0000000.0.peg.4401 [g15] and 0000000.0.peg.717 [g17]) or (0000000.0.peg.4497 [g16] and 0000000.0.peg.745 [g18]) or (0000000.0.peg.717 [g17] and 0000000.0.peg.745 [g18]).
- 9-methyl-3-oxo-decanoyl-ACP + H+ + NADPH <=> 9-methyl-3-hydroxy-decanoyl-ACP + NADP+ in the cytosol. 9-methyl-3-oxo-decanoyl-ACPNADP+ oxidoreductase (EC 1.1.1.100), encoded by 0000000.0.peg.4114 [g13] or 0000000.0.peg.564 [g14].
- 9-methyl-3-hydroxy-decanoyl-ACP => 9-methyl-trans-dec-2-enoyl-ACP + H2O in the cytosol. 9-methyl-3-hydroxy-decanoyl-ACP hydro-lyase (EC 4.2.1.59), encoded by 0000000.0.peg.3553 [g9] or 0000000.0.peg.54 [g10].
- 9-methyl-trans-dec-2-enoyl-ACP + H+ + NADH => 9-methyl-decanoyl-ACP + NAD+ in the cytosol. 9-methyl-trans-dec-2-enoyl-ACPNAD+ oxidoreductase (A-specific) (EC 1.3.1.9), encoded by 0000000.0.peg.1923 [g350] or 0000000.0.peg.4262 [g351].
- 9-methyl-decanoyl-ACP + H+ + Malonyl-[acyl-carrier protein] => 11-methyl-3-oxo-dodecanoyl-ACP + acyl carrier protein + CO2 in the cytosol. 9-methyl-decanoyl-ACPmalonyl-[acyl-carrier-protein] C-acyltransferase (decarboxylating) (EC 2.3.1.41), encoded by (0000000.0.peg.4401 [g15] and 0000000.0.peg.4497 [g16]) or (0000000.0.peg.4401 [g15] and 0000000.0.peg.717 [g17]) or (0000000.0.peg.4497 [g16] and 0000000.0.peg.745 [g18]) or (0000000.0.peg.717 [g17] and 0000000.0.peg.745 [g18]).
- 11-methyl-3-oxo-dodecanoyl-ACP + H+ + NADPH <=> 11-methyl-3-hydroxy-dodecanoyl-ACP + NADP+ in the cytosol. 11-methyl-3-oxo-dodecanoyl-ACPNADP+ oxidoreductase (EC 1.1.1.100), encoded by 0000000.0.peg.4114 [g13] or 0000000.0.peg.564 [g14].
- 11-methyl-3-hydroxy-dodecanoyl-ACP => 11-methyl-trans-dodec-2-enoyl-ACP + H2O in the cytosol. 11-methyl-3-hydroxy-dodecanoyl-ACP hydro-lyase (EC 4.2.1.59), encoded by 0000000.0.peg.3553 [g9] or 0000000.0.peg.54 [g10].
- 11-methyl-trans-dodec-2-enoyl-ACP + H+ + NADH => 11-methyl-dodecanoyl-ACP + NAD+ in the cytosol. 11-methyl-trans-dodec-2-enoyl-ACPNAD+ oxidoreductase (A-specific) (EC 1.3.1.9), encoded by 0000000.0.peg.1923 [g350] or 0000000.0.peg.4262 [g351].
- 11-methyl-dodecanoyl-ACP + H+ + Malonyl-[acyl-carrier protein] => 13-methyl-3-oxo-tetra-decanoyl-ACP + acyl carrier protein + CO2 in the cytosol. 11-methyl-dodecanoyl-ACPmalonyl-[acyl-carrier-protein] C-acyltransferase (decarboxylating) (EC 2.3.1.41), encoded by (0000000.0.peg.4401 [g15] and 0000000.0.peg.4497 [g16]) or (0000000.0.peg.4401 [g15] and 0000000.0.peg.717 [g17]) or (0000000.0.peg.4497 [g16] and 0000000.0.peg.745 [g18]) or (0000000.0.peg.717 [g17] and 0000000.0.peg.745 [g18]).
- 13-methyl-3-oxo-tetra-decanoyl-ACP + H+ + NADPH <=> 13-methyl-3-hydroxy-tetra-decanoyl-ACP + NADP+ in the cytosol. 13-methyl-3-oxo-tetra-decanoyl-ACPNADP+ oxidoreductase (EC 1.1.1.100), encoded by 0000000.0.peg.4114 [g13] or 0000000.0.peg.564 [g14].
- 13-methyl-3-hydroxy-tetra-decanoyl-ACP => 13-methyl-trans-tetra-dec-2-enoyl-ACP + H2O in the cytosol. 13-methyl-3-hydroxy-tetra-decanoyl-ACP hydro-lyase (EC 4.2.1.59), encoded by 0000000.0.peg.3553 [g9] or 0000000.0.peg.54 [g10].
- 13-methyl-trans-tetra-dec-2-enoyl-ACP + H+ + NADH => 13-methyl-tetra-decanoyl-ACP + NAD+ in the cytosol. 13-methyl-trans-tetra-dec-2-enoyl-ACPNAD+ oxidoreductase (A-specific) (EC 1.3.1.9), encoded by 0000000.0.peg.1923 [g350] or 0000000.0.peg.4262 [g351].
- 13-methyl-tetra-decanoyl-ACP + H+ + Malonyl-[acyl-carrier protein] => 15-methyl-3-oxo-hexa-decanoyl-ACP + acyl carrier protein + CO2 in the cytosol. 13-methyl-tetra-decanoyl-ACPmalonyl-[acyl-carrier-protein] C-acyltransferase (decarboxylating) (EC 2.3.1.41), encoded by (0000000.0.peg.4401 [g15] and 0000000.0.peg.4497 [g16]) or (0000000.0.peg.4401 [g15] and 0000000.0.peg.717 [g17]) or (0000000.0.peg.4497 [g16] and 0000000.0.peg.745 [g18]) or (0000000.0.peg.717 [g17] and 0000000.0.peg.745 [g18]).
- 15-methyl-3-oxo-hexa-decanoyl-ACP + H+ + NADPH <=> 15-methyl-3-hydroxy-hexa-decanoyl-ACP + NADP+ in the cytosol. 15-methyl-3-oxo-hexa-decanoyl-ACPNADP+ oxidoreductase (EC 1.1.1.100), encoded by 0000000.0.peg.4114 [g13] or 0000000.0.peg.564 [g14].
- 15-methyl-3-hydroxy-hexa-decanoyl-ACP => 15-methyl-trans-hexa-dec-2-enoyl-ACP + H2O in the cytosol. 15-methyl-3-hydroxy-hexa-decanoyl-ACP hydro-lyase (EC 4.2.1.59), encoded by 0000000.0.peg.3553 [g9] or 0000000.0.peg.54 [g10].
- 15-methyl-trans-hexa-dec-2-enoyl-ACP + H+ + NADH => 15-methyl-hexa-decanoyl-ACP + NAD+ in the cytosol. 15-methyl-trans-hexa-dec-2-enoyl-ACPNAD+ oxidoreductase (A-specific) (EC 1.3.1.9), encoded by 0000000.0.peg.1923 [g350] or 0000000.0.peg.4262 [g351].
- 2-methylbutanoyl-ACP,2-methylbutyryl-ACP + H+ + Malonyl-[acyl-carrier protein] => 4-methyl-3-oxo-hexanoyl-ACP + acyl carrier protein + CO2 in the cytosol. 4-methyl-3-oxo-hexanoyl-ACPmalonyl-[acyl-carrier-protein] C-acyltransferase (decarboxylating) (EC 2.3.1.41), encoded by (0000000.0.peg.4401 [g15] and 0000000.0.peg.4497 [g16]) or (0000000.0.peg.4401 [g15] and 0000000.0.peg.717 [g17]) or (0000000.0.peg.4497 [g16] and 0000000.0.peg.745 [g18]) or (0000000.0.peg.717 [g17] and 0000000.0.peg.745 [g18]).
- 4-methyl-3-oxo-hexanoyl-ACP + H+ + NADPH <=> 4-methyl-3-hydroxy-hexanoyl-ACP + NADP+ in the cytosol. 4-methyl-3-oxo-hexanoyl-ACPNADP+ oxidoreductase (EC 1.1.1.100), encoded by 0000000.0.peg.4114 [g13] or 0000000.0.peg.564 [g14].
- 4-methyl-3-hydroxy-hexanoyl-ACP => 4-methyl-trans-hex-2-enoyl-ACP + H2O in the cytosol. 4-methyl-3-hydroxy-hexanoyl-ACP hydro-lyase (EC 4.2.1.59), encoded by 0000000.0.peg.3553 [g9] or 0000000.0.peg.54 [g10].
- 4-methyl-trans-hex-2-enoyl-ACP + H+ + NADH => 4-methyl-hexanoyl-ACP + NAD+ in the cytosol. 4-methyl-trans-hex-2-enoyl-ACPNAD+ oxidoreductase (A-specific) (EC 1.3.1.9), encoded by 0000000.0.peg.1923 [g350] or 0000000.0.peg.4262 [g351].
- 4-methyl-hexanoyl-ACP + H+ + Malonyl-[acyl-carrier protein] => 6-methyl-3-oxo-octanoyl-ACP + acyl carrier protein + CO2 in the cytosol. 4-methyl-hexanoyl-ACPmalonyl-[acyl-carrier-protein] C-acyltransferase (decarboxylating) (EC 2.3.1.41), encoded by (0000000.0.peg.4401 [g15] and 0000000.0.peg.4497 [g16]) or (0000000.0.peg.4401 [g15] and 0000000.0.peg.717 [g17]) or (0000000.0.peg.4497 [g16] and 0000000.0.peg.745 [g18]) or (0000000.0.peg.717 [g17] and 0000000.0.peg.745 [g18]).
- 6-methyl-3-oxo-octanoyl-ACP + H+ + NADPH <=> 6-methyl-3-hydroxy-octanoyl-ACP + NADP+ in the cytosol. 6-methyl-3-oxo-octanoyl-ACPNADP+ oxidoreductase (EC 1.1.1.100), encoded by 0000000.0.peg.4114 [g13] or 0000000.0.peg.564 [g14].
- 6-methyl-3-hydroxy-octanoyl-ACP => 6-methyl-trans-oct-2-enoyl-ACP + H2O in the cytosol. 6-methyl-3-hydroxy-octanoyl-ACP hydro-lyase (EC 4.2.1.59), encoded by 0000000.0.peg.3553 [g9] or 0000000.0.peg.54 [g10].
- 6-methyl-trans-oct-2-enoyl-ACP + H+ + NADH => 6-methyl-octanoyl-ACP + NAD+ in the cytosol. 6-methyl-trans-oct-2-enoyl-ACPNAD+ oxidoreductase (A-specific) (EC 1.3.1.9), encoded by 0000000.0.peg.1923 [g350] or 0000000.0.peg.4262 [g351].
- 6-methyl-octanoyl-ACP + H+ + Malonyl-[acyl-carrier protein] => 8-methyl-3-oxo-decanoyl-ACP + acyl carrier protein + CO2 in the cytosol. 6-methyl-octanoyl-ACPmalonyl-[acyl-carrier-protein] C-acyltransferase (decarboxylating) (EC 2.3.1.41), encoded by (0000000.0.peg.4401 [g15] and 0000000.0.peg.4497 [g16]) or (0000000.0.peg.4401 [g15] and 0000000.0.peg.717 [g17]) or (0000000.0.peg.4497 [g16] and 0000000.0.peg.745 [g18]) or (0000000.0.peg.717 [g17] and 0000000.0.peg.745 [g18]).
- 8-methyl-3-oxo-decanoyl-ACP + H+ + NADPH <=> 8-methyl-3-hydroxy-decanoyl-ACP + NADP+ in the cytosol. 8-methyl-3-oxo-decanoyl-ACPNADP+ oxidoreductase (EC 1.1.1.100), encoded by 0000000.0.peg.4114 [g13] or 0000000.0.peg.564 [g14].
- 8-methyl-3-hydroxy-decanoyl-ACP => 8-methyl-trans-dec-2-enoyl-ACP + H2O in the cytosol. 8-methyl-3-hydroxy-decanoyl-ACP hydro-lyase (EC 4.2.1.59), encoded by 0000000.0.peg.3553 [g9] or 0000000.0.peg.54 [g10].
- 8-methyl-trans-dec-2-enoyl-ACP + H+ + NADH => 8-methyl-decanoyl-ACP + NAD+ in the cytosol. 8-methyl-trans-dec-2-enoyl-ACPNAD+ oxidoreductase (A-specific) (EC 1.3.1.9), encoded by 0000000.0.peg.1923 [g350] or 0000000.0.peg.4262 [g351].
- 8-methyl-decanoyl-ACP + H+ + Malonyl-[acyl-carrier protein] => 10-methyl-3-oxo-dodecanoyl-ACP + acyl carrier protein + CO2 in the cytosol. 8-methyl-decanoyl-ACPmalonyl-[acyl-carrier-protein] C-acyltransferase (decarboxylating) (EC 2.3.1.41), encoded by (0000000.0.peg.4401 [g15] and 0000000.0.peg.4497 [g16]) or (0000000.0.peg.4401 [g15] and 0000000.0.peg.717 [g17]) or (0000000.0.peg.4497 [g16] and 0000000.0.peg.745 [g18]) or (0000000.0.peg.717 [g17] and 0000000.0.peg.745 [g18]).
- 10-methyl-3-oxo-dodecanoyl-ACP + H+ + NADPH <=> 10-methyl-3-hydroxy-dodecanoyl-ACP + NADP+ in the cytosol. 10-methyl-3-oxo-dodecanoyl-ACPNADP+ oxidoreductase (EC 1.1.1.100), encoded by 0000000.0.peg.4114 [g13] or 0000000.0.peg.564 [g14].
- 10-methyl-3-hydroxy-dodecanoyl-ACP => 10-methyl-trans-dodec-2-enoyl-ACP + H2O in the cytosol. 10-methyl-3-hydroxy-dodecanoyl-ACP hydro-lyase (EC 4.2.1.59), encoded by 0000000.0.peg.3553 [g9] or 0000000.0.peg.54 [g10].
- 10-methyl-trans-dodec-2-enoyl-ACP + H+ + NADH => 10-methyl-dodecanoyl-ACP + NAD+ in the cytosol. 10-methyl-trans-dodec-2-enoyl-ACPNAD+ oxidoreductase (A-specific) (EC 1.3.1.9), encoded by 0000000.0.peg.1923 [g350] or 0000000.0.peg.4262 [g351].
- 10-methyl-dodecanoyl-ACP + H+ + Malonyl-[acyl-carrier protein] => 12-methyl-3-oxo-tetra-decanoyl-ACP + acyl carrier protein + CO2 in the cytosol. 10-methyl-dodecanoyl-ACPmalonyl-[acyl-carrier-protein] C-acyltransferase (decarboxylating) (EC 2.3.1.41), encoded by (0000000.0.peg.4401 [g15] and 0000000.0.peg.4497 [g16]) or (0000000.0.peg.4401 [g15] and 0000000.0.peg.717 [g17]) or (0000000.0.peg.4497 [g16] and 0000000.0.peg.745 [g18]) or (0000000.0.peg.717 [g17] and 0000000.0.peg.745 [g18]).
- 12-methyl-3-oxo-tetra-decanoyl-ACP + H+ + NADPH <=> 12-methyl-3-hydroxy-tetra-decanoyl-ACP + NADP+ in the cytosol. 12-methyl-3-oxo-tetra-decanoyl-ACPNADP+ oxidoreductase (EC 1.1.1.100), encoded by 0000000.0.peg.4114 [g13] or 0000000.0.peg.564 [g14].
- 12-methyl-3-hydroxy-tetra-decanoyl-ACP => 12-methyl-trans-tetra-dec-2-enoyl-ACP + H2O in the cytosol. 12-methyl-3-hydroxy-tetra-decanoyl-ACP hydro-lyase (EC 4.2.1.59), encoded by 0000000.0.peg.3553 [g9] or 0000000.0.peg.54 [g10].
- 12-methyl-trans-tetra-dec-2-enoyl-ACP + H+ + NADH => 12-methyl-tetra-decanoyl-ACP + NAD+ in the cytosol. 12-methyl-trans-tetra-dec-2-enoyl-ACPNAD+ oxidoreductase (A-specific) (EC 1.3.1.9), encoded by 0000000.0.peg.1923 [g350] or 0000000.0.peg.4262 [g351].
- 12-methyl-tetra-decanoyl-ACP + H+ + Malonyl-[acyl-carrier protein] => 14-methyl-3-oxo-hexa-decanoyl-ACP + acyl carrier protein + CO2 in the cytosol. 12-methyl-tetra-decanoyl-ACPmalonyl-[acyl-carrier-protein] C-acyltransferase (decarboxylating) (EC 2.3.1.41), encoded by (0000000.0.peg.4401 [g15] and 0000000.0.peg.4497 [g16]) or (0000000.0.peg.4401 [g15] and 0000000.0.peg.717 [g17]) or (0000000.0.peg.4497 [g16] and 0000000.0.peg.745 [g18]) or (0000000.0.peg.717 [g17] and 0000000.0.peg.745 [g18]).
- 14-methyl-3-oxo-hexa-decanoyl-ACP + H+ + NADPH <=> 14-methyl-3-hydroxy-hexa-decanoyl-ACP + NADP+ in the cytosol. 14-methyl-3-oxo-hexa-decanoyl-ACPNADP+ oxidoreductase (EC 1.1.1.100), encoded by 0000000.0.peg.4114 [g13] or 0000000.0.peg.564 [g14].
- 14-methyl-3-hydroxy-hexa-decanoyl-ACP => 14-methyl-trans-hexa-dec-2-enoyl-ACP + H2O in the cytosol. 14-methyl-3-hydroxy-hexa-decanoyl-ACP hydro-lyase (EC 4.2.1.59), encoded by 0000000.0.peg.3553 [g9] or 0000000.0.peg.54 [g10].
- 14-methyl-trans-hexa-dec-2-enoyl-ACP + H+ + NADH => 14-methyl-hexa-decanoyl-ACP + NAD+ in the cytosol. 14-methyl-trans-hexa-dec-2-enoyl-ACPNAD+ oxidoreductase (A-specific) (EC 1.3.1.9), encoded by 0000000.0.peg.1923 [g350] or 0000000.0.peg.4262 [g351].
- ATP + CoA + Fatty acid (Anteiso-C15:0) <=> fa4coa,Anteiso-C15:0 CoA Anteisopentadecanoyl-CoA + AMP + Diphosphate in the cytosol. fatty-acid--CoA ligase (ANTEISO15) (EC 6.2.1.3), encoded by (0000000.0.peg.1074 [g364] and 0000000.0.peg.1075 [g365]) or (0000000.0.peg.2263 [g366] and 0000000.0.peg.3865 [g367]) or (0000000.0.peg.3337 [g368] and 0000000.0.peg.3338 [g369]).
- ATP + CoA + Fatty acid (Anteiso-C17:0) <=> fa12coa,Anteiso-C17:0 CoA Anteisoheptadecanoyl-CoA + AMP + Diphosphate in the cytosol. fatty-acid--CoA ligase (ANTEISO17) (EC 6.2.1.3), encoded by (0000000.0.peg.1074 [g364] and 0000000.0.peg.1075 [g365]) or (0000000.0.peg.2263 [g366] and 0000000.0.peg.3865 [g367]) or (0000000.0.peg.3337 [g368] and 0000000.0.peg.3338 [g369]).
- ATP + CoA + Fatty acid (Iso-C14:0) <=> AMP + fa1coa,Iso-C14:0 CoA Isotetradecanoyl-CoA + Diphosphate in the cytosol. fatty-acid--CoA ligase (ISO14) (EC 6.2.1.3), encoded by (0000000.0.peg.1074 [g364] and 0000000.0.peg.1075 [g365]) or (0000000.0.peg.2263 [g366] and 0000000.0.peg.3865 [g367]) or (0000000.0.peg.3337 [g368] and 0000000.0.peg.3338 [g369]).
- ATP + CoA + Fatty acid (Iso-C15:0) <=> AMP + fa3coa,Iso-C15:0 CoA Isopentadecanoyl-CoA + Diphosphate in the cytosol. fatty-acid--CoA ligase (ISO15) (EC 6.2.1.3), encoded by (0000000.0.peg.1074 [g364] and 0000000.0.peg.1075 [g365]) or (0000000.0.peg.2263 [g366] and 0000000.0.peg.3865 [g367]) or (0000000.0.peg.3337 [g368] and 0000000.0.peg.3338 [g369]).
- ATP + CoA + Fatty acid (iso-C16:0) <=> AMP + fa6coa,Iso-C16:0 CoA Isohexadecanoyl-CoA + Diphosphate in the cytosol. fatty-acid--CoA ligase (ISO16) (EC 6.2.1.3), encoded by (0000000.0.peg.1074 [g364] and 0000000.0.peg.1075 [g365]) or (0000000.0.peg.2263 [g366] and 0000000.0.peg.3865 [g367]) or (0000000.0.peg.3337 [g368] and 0000000.0.peg.3338 [g369]).
- ATP + CoA + Fatty acid (Iso-C17:0) <=> AMP + fa11coa, Iso-C17:0 CoA Isoheptadecanoyl-CoA + Diphosphate in the cytosol. fatty-acid--CoA ligase (ISO17) (EC 6.2.1.3), encoded by (0000000.0.peg.1074 [g364] and 0000000.0.peg.1075 [g365]) or (0000000.0.peg.2263 [g366] and 0000000.0.peg.3865 [g367]) or (0000000.0.peg.3337 [g368] and 0000000.0.peg.3338 [g369]).
- 2 H+ + Malonyl-[acyl-carrier protein] + Myristoyl-ACP (n-C14:0ACP) + NADPH => R-3-hydroxypalmitoyl-[acyl-carrier protein] + acyl carrier protein + CO2 + NADP+ in the cytosol. 3-hydroxy-palmetoyl-ACP synthesis (EC 2.3.1.41), no gene assigned.